Biosynthesis of unsaturated fatty acids in Saccharomyces cerevisiae S288C
Subsystem of The Consensus Genome-Scale Metabolic Model of Yeast (hongzhonglu/digital_cell_course), a genome-scale metabolic model of Saccharomyces cerevisiae S288C. It holds 18 reactions and 5 genes.

- H+ + NADPH + trans-but-2-enoyl-ACP -> NADP(+) + butanoyl-ACP in the mitochondrion. enoyl-ACP reductase (butanoyl-ACP) (EC 1.3.1.104), encoded by ETR1 [YBR026C]. PMID 11509667.
- H+ + NADPH + trans-hex-2-enoyl-ACP -> NADP(+) + hexanoyl-ACP in the mitochondrion. enoyl-ACP reductase (hexanoyl-ACP) (EC 1.3.1.104), encoded by ETR1 [YBR026C]. PMID 11509667.
- H+ + NADPH + trans-oct-2-enoyl-ACP -> NADP(+) + octanoyl-ACP in the mitochondrion. enoyl-ACP reductase (octanoyl-ACP) (EC 1.3.1.104), encoded by ETR1 [YBR026C]. PMID 11509667.
- malonyl-CoA + H+ + palmitoyl-CoA -> CO2 + CoA + 3-oxooctadecanoyl-CoA in the endoplasmic reticulum membrane. elongase II (3-oxooctadecanoyl-CoA) (EC 2.3.1.199), encoded by ELO2 [YCR034W]. PMID 22345606.
- H+ + 3-oxooctadecanoyl-CoA + NADPH -> NADP(+) + 3-hydroxyoctadecanoyl-CoA in the endoplasmic reticulum membrane. B-ketoacyl-CoA reductase (3-hydroxyoctadecanoyl-CoA) (EC 1.1.1.330), encoded by IFA38 [YBR159W]. PMID 22345606.
- malonyl-CoA + H+ + stearoyl-CoA -> CO2 + CoA + 3-oxoicosanoyl-CoA in the endoplasmic reticulum membrane. elongase II or III (3-oxoicosanoyl-CoA) (EC 2.3.1.199), encoded by ELO2 [YCR034W] or ELO3 [YLR372W]. PMID 22345606.
- H+ + 3-oxoicosanoyl-CoA + NADPH -> NADP(+) + 3-hydroxyicosanoyl-CoA in the endoplasmic reticulum membrane. B-ketoacyl-CoA reductase (3-hydroxyicosanoyl-CoA) (EC 1.1.1.330), encoded by IFA38 [YBR159W]. PMID 22345606.
- malonyl-CoA + H+ + icosanoyl-CoA -> CO2 + CoA + 3-oxodocosanoyl-CoA in the endoplasmic reticulum membrane. elongase II or III (3-oxodocosanoyl-CoA) (EC 2.3.1.199), encoded by ELO2 [YCR034W] or ELO3 [YLR372W]. PMID 22345606.
- H+ + 3-oxodocosanoyl-CoA + NADPH -> NADP(+) + 3-hydroxydocosanoyl-CoA in the endoplasmic reticulum membrane. B-ketoacyl-CoA reductase (3-hydroxydocosanoyl-CoA) (EC 1.1.1.330), encoded by IFA38 [YBR159W]. PMID 22345606.
- malonyl-CoA + H+ + docosanoyl-CoA -> CO2 + CoA + 3-oxotetracosanoyl-CoA in the endoplasmic reticulum membrane. elongase II or III (3-oxotetracosanoyl-CoA) (EC 2.3.1.199), encoded by ELO2 [YCR034W] or ELO3 [YLR372W]. PMID 22345606.
- H+ + 3-oxotetracosanoyl-CoA + NADPH -> NADP(+) + 3-hydroxytetracosanoyl-CoA in the endoplasmic reticulum membrane. B-ketoacyl-CoA reductase (3-hydroxytetracosanoyl-CoA) (EC 1.1.1.330), encoded by IFA38 [YBR159W]. PMID 22345606. MetaNetX ID curated (PR #220)
- malonyl-CoA + H+ + tetracosanoyl-CoA -> CO2 + CoA + 3-oxohexacosanoyl-CoA in the endoplasmic reticulum membrane. elongase III (3-oxohexacosanoyl-CoA) (EC 2.3.1.199), encoded by ELO3 [YLR372W]. PMID 22345606.
- H+ + 3-oxohexacosanoyl-CoA + NADPH -> NADP(+) + (S)-3-hydroxyhexacosanoyl-CoA in the endoplasmic reticulum membrane. B-ketoacyl-CoA reductase ((S)-3-hydroxyhexacosanoyl-CoA) (EC 1.1.1.330), encoded by IFA38 [YBR159W]. PMID 22345606.
- H+ + 3-oxotetradecanoyl-CoA + NADPH -> NADP(+) + (S)-3-hydroxytetradecanoyl-CoA in the endoplasmic reticulum membrane. B-ketoacyl-CoA reductase ((S)-3-hydroxytetradecanoyl-CoA) (EC 1.1.1.330), encoded by IFA38 [YBR159W]. PMID 22345606.
- H+ + 3-oxopalmitoyl-CoA + NADPH -> NADP(+) + (S)-3-hydroxypalmitoyl-CoA in the endoplasmic reticulum membrane. B-ketoacyl-CoA reductase ((S)-3-hydroxypalmitoyl-CoA) (EC 1.1.1.330), encoded by IFA38 [YBR159W]. PMID 22345606.
- H+ + palmitoyl-CoA + oxygen + NADH -> 2 H2O + palmitoleoyl-CoA(4-) + NAD in the endoplasmic reticulum membrane. palmitoyl-CoA desaturase (n-C16:0CoA -> n-C16:1CoA), ER membrane (EC 1.14.19.1), encoded by OLE1 [YGL055W]. PMID 22345606.
- H+ + stearoyl-CoA + oxygen + NADH -> 2 H2O + NAD + oleoyl-CoA in the endoplasmic reticulum membrane. stearoyl-CoA desaturase (n-C18:0CoA -> n-C18:1CoA), ER membrane (EC 1.14.19.1), encoded by OLE1 [YGL055W]. PMID 22345606.
- H2O + trans-2,cis-9-octadecadienoyl-CoA -> CoA + H+ + (9Z,12Z)-octadecadienoate in the cytoplasm. palmitoyl-CoA hydrolase (EC 3.1.2.-, 3.1.2.2), no gene assigned. metabolites observed in metabolomics data (PR #156)

Genes: ETR1, ELO2, ELO3, IFA38, OLE1